One subsystem of B_wexlerae (DriesClose/Validation-PaRMMoSaHN), a genome-scale metabolic model of an organism or community that the file does not name: 12 reactions and 1 gene.

reaction | equation | compartment | EC | gene rule | PMID
(S)-3-Hydroxyhexadecanoyl-CoA:NAD+ oxidoreductase | NAD + (S)-3-Hydroxyhexadecanoyl-CoA <=> H+ + NADH + 3-Oxopalmitoyl-CoA | cytosol | 1.1.1.211 | KMAKEL_15475 | -
(S)-3-Hydroxydodecanoyl-CoA:NAD+ oxidoreductase | NAD + (S)-3-Hydroxydodecanoyl-CoA <=> H+ + NADH + 3-Oxododecanoyl-CoA | cytosol | 1.1.1.211 | KMAKEL_15475 | -
(S)-Hydroxydecanoyl-CoA:NAD+ oxidoreductase | NAD + (S)-Hydroxydecanoyl-CoA <=> H+ + NADH + 3-Oxodecanoyl-CoA | cytosol | 1.1.1.211 | KMAKEL_15475 | -
(S)-Hydroxyoctanoyl-CoA:NAD+ oxidoreductase | NAD + (S)-Hydroxyoctanoyl-CoA <=> H+ + NADH + 3-Oxooctanoyl-CoA | cytosol | 1.1.1.211 | KMAKEL_15475 | -
(S)-Hydroxyhexanoyl-CoA:NAD+ oxidoreductase | NAD + (S)-Hydroxyhexanoyl-CoA <=> H+ + NADH + 3-Oxohexanoyl-CoA | cytosol | 1.1.1.211 | KMAKEL_15475 | -
(3S)-3-Hydroxyacyl-CoA:NAD+ oxidoreductase | NAD + (S)-3-Hydroxyacyl-CoA <=> H+ + NADH + 3-Oxoacyl-CoA | cytosol | 1.1.1.211 | KMAKEL_15475 | -
(S)-3-Hydroxytetradecanoyl-CoA:NAD+ oxidoreductase | H+ + NADH + 3-Oxotetradecanoyl-CoA => NAD + (S)-3-Hydroxytetradecanoyl-CoA | cytosol | 1.1.1.211 | KMAKEL_15475 | -
rxn07680 | NAD + 3-Hydroxy-OPC8-CoA <=> H+ + NADH + 3-Oxo-OPC8-CoA | cytosol | 1.1.1.211 | KMAKEL_15475 | -
rxn07684 | NAD + 3-Hydroxy-OPC6-CoA <=> H+ + NADH + 3-Oxo-OPC6-CoA | cytosol | 1.1.1.211 | KMAKEL_15475 | -
rxn07688 | NAD + 3-Hydroxy-OPC4-CoA <=> H+ + NADH + 3-Oxo-OPC4-CoA | cytosol | 1.1.1.211 | KMAKEL_15475 | -
rxn07726 | NAD + (6Z,9Z,12Z,15Z,18Z,21Z)-3-Hydroxytetracosahexa-6,9,12,15,18,21- enoyl-CoA <=> H+ + NADH + (6Z,9Z,12Z,15Z,18Z,21Z)-3-Oxotetracosahexa-6,9,12,15,18,21-enoyl-CoA | cytosol | 1.1.1.211 | KMAKEL_15475 | -
rxn07742 | NAD + (6Z,9Z,12Z,15Z,18Z)-3-Hydroxytetracosapenta-6,9,12,15,18-enoyl-CoA <=> H+ + NADH + (6Z,9Z,12Z,15Z,18Z)-3-Oxotetracosapenta-6,9,12,15,18-enoyl-CoA | cytosol | 1.1.1.211 | KMAKEL_15475 | -

Subsystem: Spodoptera littoralis pheromone biosynthesis